One subsystem of AGORA2 Enterococcus faecium TX0133A, a genome-scale metabolic model of Enterococcus faecium TX0133A, version 2.01: 8 reactions and 2 genes.

1. adenosylcobinamide amidohydrolase, EC 3.5.1.90
   adenosyl-cobyric acid + 1-Aminopropan-2-ol <=> Adenosyl cobinamide + H2O  (cytosol)
   Genes: WP_002292852.1

2. Adenosyl cobinamide kinase, EC 2.7.1.156
   Adenosyl cobinamide + ATP => Adenosyl cobinamide phosphate + ADP + H+  (cytosol)
   Genes: HMPREF9523_RS08880

3. Adenosyl cobinamide phosphate guanyltransferase, EC 2.7.1.156
   Adenosyl cobinamide phosphate + GTP + H+ => Adenosine-GDP-cobinamide + Diphosphate  (cytosol)

4. Adenosylcobalamin 5-phosphate synthase, EC 3.1.3.73
   Adenosine-GDP-cobinamide + N1-(alpha-D-ribosyl)-5,6-dimethylbenzimidazole => Adenosylcobalamin + GMP + H+  (cytosol)

5. Adenosyl cobinamide kinase (GTP), EC 2.7.1.156
   Adenosyl cobinamide + GTP => Adenosyl cobinamide phosphate + GDP + H+  (cytosol)
   Genes: HMPREF9523_RS08880

6. Cobinamide adenyltransferase, EC 2.5.1.17
   ATP + Cobinamide + H+ <=> Adenosyl cobinamide + triphosphate(5-)  (cytosol)

7. Oxygen Independent coproporphyrinogen-III oxidase, EC 1.3.99.22
   2 S-Adenosyl-L-methionine + Coproporphyrinogen III => 2 CO2 + 2 5-Deoxyadenosine + 2 L-methionine + Protoporphyrinogen IX  (cytosol)

8. alpha-ribazole 5-phosphate phosphatase, EC 3.1.3.-
   N1-(5-Phospho-alpha-D-ribosyl)-5,6-dimethylbenzimidazole + H2O => phosphate + N1-(alpha-D-ribosyl)-5,6-dimethylbenzimidazole  (cytosol)

Subsystem: Vitamin B12 metabolism